Pentose and glucuronate interconversions in Campylobacter gracilis RM3268
Subsystem of AGORA 1.03 Campylobacter gracilis RM3268, a genome-scale metabolic model of Campylobacter gracilis RM3268. It holds 4 reactions and 5 genes.

1. arabinose-5-phosphate isomerase (A5PISO), EC 5.3.1.13
   D-ribulose 5-phosphate(2-) ⇌ D-Arabinose 5-phosphate  (cytosol)
   Genes: g.2260.peg.1982

2. L-ribulose-5-phosphate 3-epimerase (RB5PE)
   L-Ribulose 5-phosphate ⇌ L-Xylulose 5-phosphate  (cytosol)
   Genes: 553220.3.peg.2486

3. UDPglucoseNAD+ oxidoreductase (UDPGDr)
   H2O + 2 NAD+ + UDPglucose ⇌ 3 H+ + 2 NADH + UDP-D-glucuronate  (cytosol)
   Genes: g.2260.peg.366 or g.2260.peg.1669

4. xylose isomerase (XYLI1), EC 5.3.1.5
   aldehydo-D-xylose ⇌ D-xylulose  (cytosol)
   Genes: g.2260.peg.931

Genes: g.2260.peg.1982, 553220.3.peg.2486, g.2260.peg.366, g.2260.peg.1669, g.2260.peg.931